One subsystem of Tepidimicrobiaceae_MAG_04_testmultiplegenomes (TheMEMOLab/SalmonMicrobialGenomeAtlas_SMGA), a genome-scale metabolic model of an organism or community that the file does not name: 14 reactions and 13 genes.

- ATP + Dihydropteroate + L-glutamate -> ADP + 7,8-Dihydrofolate + H+ + phosphate in the cytosol. dihydrofolate synthase (EC 6.3.2.12, 6.3.2.17), encoded by Tepidimicrobiaceae_MAG_04__testmultiplegenomes.RAST.CDS.1248 and Tepidimicrobiaceae_MAG_04__testmultiplegenomes.RAST.CDS.1248.
- 5-formyltetrahydrofolate(2-) + H+ <-> H2O + 5,10-Methenyltetrahydrofolate in the cytosol. aminomethyltransferase, encoded by Tepidimicrobiaceae_MAG_04__testmultiplegenomes.RAST.CDS.1130.
- 5-Formiminotetrahydrofolate + 2 H+ <-> 5,10-Methenyltetrahydrofolate + Ammonium in the cytosol. Formiminotetrahydrofolate Cyclodeaminase (Ec 4.3.1.4), encoded by Tepidimicrobiaceae_MAG_04__testmultiplegenomes.RAST.CDS.428.
- H2O + 5,10-Methenyltetrahydrofolate <-> 10-Formyltetrahydrofolate + H+ in the cytosol. Methenyltetrahydrofolate Cyclohydrolase (EC 1.5.1.15, 3.5.4.9), encoded by Tepidimicrobiaceae_MAG_04__testmultiplegenomes.RAST.CDS.1040.
- 10-Formyltetrahydrofolate + ATP + 4 L-glutamate -> 10-formyltetrahydrofolate-[Glu](5) + ADP + 3 H2O + H+ + phosphate in the cytosol. Folylpolyglutamate Synthetase (10Fthf), encoded by Tepidimicrobiaceae_MAG_04__testmultiplegenomes.RAST.CDS.1248 and Tepidimicrobiaceae_MAG_04__testmultiplegenomes.RAST.CDS.1248.
- 5,10-Methylenetetrahydrofolate + NADP+ <-> 5,10-Methenyltetrahydrofolate + NADPH in the cytosol. Methylenetetrahydrofolate Dehydrogenase (NADP) (EC 1.5.1.5), encoded by Tepidimicrobiaceae_MAG_04__testmultiplegenomes.RAST.CDS.1040.
- N2-Formyl-N1-(5-phospho-D-ribosyl)glycinamide + 2 H+ + 5,6,7,8-Tetrahydrofolate <-> N1-(5-Phospho-D-ribosyl)glycinamide + H2O + 5,10-Methenyltetrahydrofolate in the cytosol. rxn03005, encoded by Tepidimicrobiaceae_MAG_04__testmultiplegenomes.RAST.CDS.1384.
- 5-formyltetrahydrofolate(2-) + ATP -> ADP + 5,10-Methenyltetrahydrofolate + phosphate in the cytosol. 5-Formethyltetrahydrofolate Cyclo-Ligase (EC 6.3.3.2), encoded by Tepidimicrobiaceae_MAG_04__testmultiplegenomes.RAST.CDS.759.
- 5-Formiminotetrahydrofolate + L-glutamate <-> N-Formimidoyl-L-glutamate + H+ + 5,6,7,8-Tetrahydrofolate in the cytosol. Glutamate formiminotransferase (EC 2.1.2.5) @ Glutamate formyltransferase, encoded by (Tepidimicrobiaceae_MAG_04__testmultiplegenomes.RAST.CDS.1675 or Tepidimicrobiaceae_MAG_04__testmultiplegenomes.RAST.CDS.1587) or (Tepidimicrobiaceae_MAG_04__testmultiplegenomes.RAST.CDS.1587 or Tepidimicrobiaceae_MAG_04__testmultiplegenomes.RAST.CDS.1675).
- 2 NAD+ + 5,6,7,8-Tetrahydrofolate <-> Folate + H+ + 2 NADH in the cytosol. tetrahydrofolate NAD oxidoreductase, no gene assigned.
- ATP + Formate + 5,6,7,8-Tetrahydrofolate -> 10-Formyltetrahydrofolate + ADP + phosphate in the cytosol. Formate-Tetrahydrofolate Ligase, encoded by Tepidimicrobiaceae_MAG_04__testmultiplegenomes.RAST.CDS.270 or Tepidimicrobiaceae_MAG_04__testmultiplegenomes.RAST.CDS.226.
- 5-Methyltetrahydrofolate + NADP+ <-> 2 H+ + 5,10-Methylenetetrahydrofolate + NADPH in the cytosol. methylenetetrahydrofolate reductase NADPH2, encoded by Tepidimicrobiaceae_MAG_04__testmultiplegenomes.RAST.CDS.1415.
- 7,8-dihydroneopterin 3-triphosphate(4-) + H2O -> 2,5-Diamino-6-(5-triphosphoryl-3,4-trihydroxy-2-oxopentyl)- amino-4-oxopyrimidine in the cytosol. 2-Amino-4-Hydroxy-6- (Erythro-1, 2, 3-Trihydroxypropyl) Dihydropteridine Triphosphate 7, 8-8, 9-Dihydrolase (EC 3.5.4.16), encoded by Tepidimicrobiaceae_MAG_04__testmultiplegenomes.RAST.CDS.1036.
- 2,5-Diaminopyrimidine nucleoside triphosphate -> 2,5-Diamino-6-(5-triphosphoryl-3,4-trihydroxy-2-oxopentyl)- amino-4-oxopyrimidine in the cytosol. GTP 7, 8-8, 9-Dihydrolase (EC 3.5.4.16), encoded by Tepidimicrobiaceae_MAG_04__testmultiplegenomes.RAST.CDS.965.

Genes: Tepidimicrobiaceae_MAG_04__testmultiplegenomes.RAST.CDS.1248, Tepidimicrobiaceae_MAG_04__testmultiplegenomes.RAST.CDS.1130, Tepidimicrobiaceae_MAG_04__testmultiplegenomes.RAST.CDS.428, Tepidimicrobiaceae_MAG_04__testmultiplegenomes.RAST.CDS.759, Tepidimicrobiaceae_MAG_04__testmultiplegenomes.RAST.CDS.270, Tepidimicrobiaceae_MAG_04__testmultiplegenomes.RAST.CDS.226, Tepidimicrobiaceae_MAG_04__testmultiplegenomes.RAST.CDS.1675, Tepidimicrobiaceae_MAG_04__testmultiplegenomes.RAST.CDS.1587, Tepidimicrobiaceae_MAG_04__testmultiplegenomes.RAST.CDS.1415, Tepidimicrobiaceae_MAG_04__testmultiplegenomes.RAST.CDS.1040, Tepidimicrobiaceae_MAG_04__testmultiplegenomes.RAST.CDS.1384, Tepidimicrobiaceae_MAG_04__testmultiplegenomes.RAST.CDS.1036, Tepidimicrobiaceae_MAG_04__testmultiplegenomes.RAST.CDS.965

Subsystem: Folate metabolism